1D-myo-inositol hexakisphosphate biosynthesis III (Spirodela polyrrhiza) in an organism or community that the file does not name
Subsystem of metacyc_16_0_correct_with_REVERSE (sthiele/pyasp), a genome-scale metabolic model of an organism or community that the file does not name. It holds 5 reactions.
The model file names no subsystems; reactions are grouped by the subsystem or pathway that their identifiers have in BiGG, VMH, KEGG or MetaCyc, so a group may be only a fragment of its pathway.

1. ATP:myo-inositol 1-phosphotransferase
   myo-inositol: C6H12O6 + ATP: C10H12N5O13P3 => H+: H + 1D-myo-inositol (3)-monophosphate: C6H11O9P + ADP: C10H12N5O10P2  (CCO-CYTOSOL)

2. RXN-7202
   1D-myo-inositol (3)-monophosphate: C6H11O9P + ATP: C10H12N5O13P3 => H+: H + D-myo-inositol (3,4)-bisphosphate: C6H10O12P2 + ADP: C10H12N5O10P2  (CCO-CYTOSOL)

3. RXN-7203
   D-myo-inositol (3,4)-bisphosphate: C6H10O12P2 + ATP: C10H12N5O13P3 => H+: H + D-myo-inositol (3,4,6)-trisphosphate: C6H9O15P3 + ADP: C10H12N5O10P2  (CCO-CYTOSOL)

4. RXN-7204
   D-myo-inositol (3,4,6)-trisphosphate: C6H9O15P3 + ATP: C10H12N5O13P3 => H+: H + D-myo-inositol (3,4,5,6)-tetrakisphosphate: C6H8O18P4 + ADP: C10H12N5O10P2  (CCO-CYTOSOL)

5. ATP:1D-myo-inositol 1,3,4,5,6-pentakisphosphate 2-phosphotransferase
   D-myo-inositol (1,3,4,5,6)-pentakisphosphate: C6H7O21P5 + ATP: C10H12N5O13P3 => H+: H + 1D-myo-inositol 1,2,3,4,5,6-hexakisphosphate: C6H6O24P6 + ADP: C10H12N5O10P2  (CCO-CYTOSOL)